Pentose and glucuronate interconversions in Syntrophothermus lipocalidus (strain DSM 12680 / TGB-C1)
Subsystem of Path2Models BMID000000141397, a genome-scale metabolic model of Syntrophothermus lipocalidus (strain DSM 12680 / TGB-C1). It holds 2 reactions and 3 genes.
The model assigns no subsystems; reactions are grouped by the KEGG pathway of their KEGG reaction, so a group may be only a fragment of its pathway. Arrows are two-way because the pipeline did not curate directions.

reaction | equation | compartment | EC | gene rule | PMID
MNXR4653_i: D-Ribulose-5-phosphate 3-epimerase | D-xylulose 5-phosphate(2-) <-> D-ribulose 5-phosphate(2-) | intracellular | 5.1.3.1 | Slip_0868 or MetaCyc_GHUR_887_MONOMER | -
MNXR757_i: L-Arabitol:NADP+ 1-oxidoreductase | H(+) + L-arabinopyranose + NADPH <-> NADP(+) + L-arabinitol | intracellular | 1.1.1.21 | MetaCyc_GHUR_242_MONOMER | -

Genes: Slip_0868, MetaCyc_GHUR_887_MONOMER, MetaCyc_GHUR_242_MONOMER